Pentose phosphate pathway in Brucella melitensis
Subsystem of Brucella_melitensis_16M_SEED_model (yw595/SEED), a genome-scale metabolic model of Brucella melitensis. It holds 5 reactions and 4 genes.

1. Sedoheptulose-7-phosphate:D-glyceraldehyde-3-phosphate (rxn01200), EC 2.2.1.1
   Glyceraldehyde3-phosphate + Sedoheptulose7-phosphate ⇌ ribose-5-phosphate + D-Xylulose5-phosphate  (cytosol)
   Genes: peg.310

2. D-Fructose 6-phosphate:D-glyceraldehyde-3-phosphate glycolaldehyde (rxn00785), EC 2.2.1.1
   D-fructose-6-phosphate + Glyceraldehyde3-phosphate ⇌ D-Xylulose5-phosphate + D-Erythrose4-phosphate  (cytosol)
   Genes: peg.310

3. D-Ribulose-5-phosphate 3-epimerase (rxn01116), EC 5.1.3.1
   D-Ribulose5-phosphate ⇌ D-Xylulose5-phosphate  (cytosol)
   Genes: peg.1115

4. Sedoheptulose-7-phosphate:D-glyceraldehyde-3-phosphate (rxn01333), EC 2.2.1.2
   Glyceraldehyde3-phosphate + Sedoheptulose7-phosphate ⇌ D-fructose-6-phosphate + D-Erythrose4-phosphate  (cytosol)
   Genes: peg.244

5. beta-D-Glucose-6-phosphate:NADP+ 1-oxoreductase (rxn01975), EC 1.1.1.49
   NADP + beta-D-Glucose 6-phosphate ⇌ NADPH + H+ + 6-phospho-D-glucono-1-5-lactone  (cytosol)
   Genes: peg.2573

Genes: peg.310, peg.244, peg.1115, peg.2573